One subsystem of AGORA2 Lactococcus garvieae 8831, a genome-scale metabolic model of Lactococcus garvieae 8831, version 2.01: 18 reactions and 14 genes.
Reactions are grouped by the subsystem they have in other AGORA2 strains.

1. S-Adenosyl-L-methionine:zymosterol C-methyltransferase
   S-Adenosyl-L-methionine + zymosterol ⇌ S-Adenosyl-L-homocysteine + Fecosterol + H+  (cytoplasm)
   Genes: LG8831_RS0104625 or WP_019293576.1

2. S-Adenosyl-L-methionine: Cycloartenol Methyltransferase
   S-Adenosyl-L-methionine + Cycloartenol ⇌ 24-Methylenecycloartanol + S-Adenosyl-L-homocysteine + H+  (cytoplasm)
   Genes: WP_019293576.1 or LG8831_RS0104625

3. S-Adenosyl-L-methionine:5,7,4-trihydroxyflavone 4-O-methyltransferase
   S-Adenosyl-L-methionine + Apigenin ⇌ Acacetin + S-Adenosyl-L-homocysteine + H+  (cytoplasm)
   Genes: LG8831_RS0105905 or WP_019293718.1

4. Deoxylimonate A-ring-lactonohydrolase
   Deoxylimonate + H2O ⇌ Deoxylimononic acid D-ring-lactone + H+  (cytoplasm)
   Genes: LG8831_RS0109340

5. hydroxycinnamoyl-CoA:anthocyanidin 3,5-diglucoside 5-O-glucoside-6-O-hydroxycinnamoyltransferase
   Caffeoyl-CoA + Pelargonidin 3,5-di-beta-D-glucoside ⇌ CoA + H+ + Pelargonidin 3-glucoside 5-caffeoylglucoside  (cytoplasm)
   Genes: LG8831_RS0108255

6. hydroxycinnamoyl-CoA:anthocyanidin 3,5-diglucoside 5-O-glucoside-6-O-hydroxycinnamoyltransferase
   Caffeoyl-CoA + Delphinidin 3,5-diglucoside ⇌ CoA + Delphinidin 3-glucoside 5-caffoyl-glucoside + H+  (cytoplasm)
   Genes: LG8831_RS0108255

7. hydroxycinnamoyl-CoA:anthocyanidin 3,5-diglucoside 5-O-glucoside-6-O-hydroxycinnamoyltransferase
   4-coumaroyl-CoA(4-) + Pelargonidin 3,5-di-beta-D-glucoside ⇌ Pelargonidin 3-O-beta-D-glucoside 5-O-(6-coumaroyl-beta-D-glucoside) + CoA  (cytoplasm)
   Genes: LG8831_RS0108255

8. hydroxycinnamoyl-CoA:anthocyanidin 3,5-diglucoside 5-O-glucoside-6-O-hydroxycinnamoyltransferase
   4-coumaroyl-CoA(4-) + Delphinidin 3,5-diglucoside ⇌ Delphinidin 3-O-beta-D-glucoside 5-O-(6-coumaroyl-beta-D-glucoside) + CoA  (cytoplasm)
   Genes: LG8831_RS0108255

9. hydroxycinnamoyl-CoA:anthocyanidin 3,5-diglucoside 5-O-glucoside-6-O-hydroxycinnamoyltransferase
   Caffeoyl-CoA + Cyanin ⇌ Cyanidin 3-glucoside 5-caffeoylglucoside + CoA + H+  (cytoplasm)
   Genes: LG8831_RS0108255

10. hydroxycinnamoyl-CoA:anthocyanidin 3,5-diglucoside 5-O-glucoside-6-O-hydroxycinnamoyltransferase
   4-coumaroyl-CoA(4-) + Cyanin ⇌ Cyanidin 3-O-beta-D-glucoside 5-O-(6-coumaroyl-beta-D-glucoside) + CoA  (cytoplasm)
   Genes: LG8831_RS0108255

11. 4-Methylumbelliferyl-acetate acylhydrolase
   4-Methylumbelliferyl acetate + H2O ⇌ Acetate + H+ + Hymecromone  (cytoplasm)
   Genes: WP_029343492.1

12. (R)-mandelate:NAD+ 2-oxidoreductase
   NAD+ + (R)-Mandelate ⇌ Benzoylformate + H+ + NADH  (cytoplasm)
   Genes: LG8831_RS0110265 or WP_019294325.1

13. (R)-(+)-Citronellal:NAD+ Oxidoreductase
   H2O + NAD+ + (R)-(+)-Citronellal ⇌ Citronellate + 2 H+ + NADH  (cytoplasm)
   Genes: WP_019294325.1 or LG8831_RS0110265

14. (S)-(-)-Citronellal:NAD+ Oxidoreductase
   H2O + NAD+ + (S)-3,7-Dimethyloct-6-enal ⇌ Citronellate + 2 H+ + NADH  (cytoplasm)
   Genes: LG8831_RS0110265 or WP_019294325.1

15. thiomorpholine-3-carboxylate:NADP+ 5,6-oxidoreductase
   NADP+ + Thiomorpholine 3-carboxylate ⇌ 3,4-Dehydrothiomorpholine-3-carboxylate + H+ + NADPH  (cytoplasm)
   Genes: WP_019291376.1

16. thiomorpholine-3-carboxylate:NAD+ 5,6-oxidoreductase
   NAD+ + Thiomorpholine 3-carboxylate ⇌ 3,4-Dehydrothiomorpholine-3-carboxylate + H+ + NADH  (cytoplasm)
   Genes: WP_019291376.1

17. violaxanthin-neoxanthin isomerase (epoxide-opening)
   Violaxanthin ⇌ Neoxanthin  (cytoplasm)
   Genes: LG8831_RS0109320 or I6G86_RS00795 [WP_003133801.1] or WP_019293095.1 or WP_019293619.1

18. violaxanthin-neoxanthin isomerase (epoxide-opening)
   9-cis-Neoxanthin ⇌ 9-cis-Violaxanthin  (cytoplasm)
   Genes: WP_019293619.1 or I6G86_RS00795 [WP_003133801.1] or LG8831_RS0109320 or WP_019293095.1

Subsystem: Flavonoid, isoflavonoid, and polyphenol metabolism